Pathway: Propanoate metabolism - Stutzerimonas stutzeri DSM 10701
KEGG pathway psj00640
Organism: Stutzerimonas stutzeri DSM 10701 (Prokaryotes > Bacteria > other Gammaproteobacteria > Stutzerimonas)
Derived from the reference map by orthology, which does not show that the pathway is active here.
Class: Metabolism > Carbohydrate metabolism

Methylcitrate cycle (module M00982, complete in this genome)
1) Oxaloacetate + Propanoyl-CoA <=> 2-Methylcitrate. 2-Methylcitrate + CoA <=> Propanoyl-CoA + Oxaloacetate + H2O (R00931, EC 2.3.3.5). Catalysed by 2-methylcitrate synthase: PSJM300_11015.
2) 2-Methylcitrate => 2-Methyl-trans-aconitate. 2-Methylcitrate <=> 2-Methyl-trans-aconitate + H2O (R11263, EC 4.2.1.117). Catalysed by 2-methylcitrate dehydratase (2-methyl-trans-aconitate forming): PSJM300_11010.
3) 2-Methyl-trans-aconitate <=> (Z)-But-2-ene-1,2,3-tricarboxylate (R11264, EC 5.3.3.-). Catalysed by 2-methylaconitate isomerase: PSJM300_11005.
4) (Z)-But-2-ene-1,2,3-tricarboxylate <=> (2S,3R)-3-Hydroxybutane-1,2,3-tricarboxylate. (2S,3R)-3-Hydroxybutane-1,2,3-tricarboxylate <=> (Z)-But-2-ene-1,2,3-tricarboxylate + H2O (R04425, EC 4.2.1.99). Catalysed by aconitate hydratase 2 / 2-methylisocitrate dehydratase: PSJM300_10960; aconitate hydratase A / 2-methylisocitrate dehydratase: PSJM300_11965.
5) (2S,3R)-3-Hydroxybutane-1,2,3-tricarboxylate <=> Succinate. (2S,3R)-3-Hydroxybutane-1,2,3-tricarboxylate <=> Pyruvate + Succinate (R00409, EC 4.1.3.30). Catalysed by isocitrate/methylisocitrate lyase: PSJM300_11930; methylisocitrate lyase: prpB (PSJM300_11020).
6) Succinate => Fumarate. Quinone + Succinate <=> Hydroquinone + Fumarate (R02164, EC 1.3.5.1). Catalysed by succinate dehydrogenase flavoprotein subunit: sdhA (PSJM300_13460); succinate dehydrogenase iron-sulfur subunit: sdhB (PSJM300_13465), sdhB (PSJM300_18405); succinate dehydrogenase cytochrome b subunit: PSJM300_13450; succinate dehydrogenase membrane anchor subunit: PSJM300_13455.
7) Fumarate => (S)-Malate. (S)-Malate <=> Fumarate + H2O (R01082, EC 4.2.1.2). Catalysed by fumarate hydratase, class I: PSJM300_04365; fumarate hydratase, class II: PSJM300_06550.
8) (S)-Malate => Oxaloacetate. (S)-Malate + Quinone <=> Oxaloacetate + Hydroquinone (R00361, EC 1.1.5.4). Catalysed by malate dehydrogenase (quinone): PSJM300_15155.

Dimethylsulfoniopropionate (DMSP) degradation, cleavage pathway, DMSP => acetyl-CoA (module M00991, partly present)
1) S,S-Dimethyl-beta-propiothetin => Dimethyl sulfide + 3-Hydroxypropanoate. Reaction R13452. No gene is listed for this step.
2) 3-Hydroxypropanoate <=> 3-Oxopropanoate (R13457). Catalysed by 3-hydroxypropionate dehydrogenase: PSJM300_02390.
3) 3-Oxopropanoate => Acetyl-CoA. 3-Oxopropanoate + CoA + NAD+ <=> Acetyl-CoA + CO2 + NADH + H+ (R00705, EC 1.2.1.18, 1.2.1.27). Catalysed by malonate-semialdehyde dehydrogenase (acetylating) / methylmalonate-semialdehyde dehydrogenase: PSJM300_02395, PSJM300_09915. Alternatively: 3-Oxopropanoate + CoA + NADP+ <=> Acetyl-CoA + CO2 + NADPH + H+ (R00706, EC 1.2.1.18). Catalysed by malonate-semialdehyde dehydrogenase (acetylating) / methylmalonate-semialdehyde dehydrogenase: PSJM300_02395, PSJM300_09915.

Further reactions
  Propanoyl-CoA <=> Propenoyl-CoA. Electron-transferring flavoprotein + Propanoyl-CoA <=> Reduced electron-transferring flavoprotein + Propenoyl-CoA (R04432, EC 1.3.8.1). Catalysed by butyryl-CoA dehydrogenase: PSJM300_09935.
  Propenoyl-CoA <=> 3-Hydroxypropionyl-CoA. 3-Hydroxypropionyl-CoA <=> Propenoyl-CoA + H2O (R03045, EC 4.2.1.17). Catalysed by 3-hydroxyacyl-CoA dehydrogenase / enoyl-CoA hydratase / 3-hydroxybutyryl-CoA epimerase / enoyl-CoA isomerase: fadB (PSJM300_06755).
  Propanoyl-CoA <=> Propionyladenylate. Propionyladenylate + CoA <=> AMP + Propanoyl-CoA (R00926, EC 6.2.1.1). Catalysed by acetyl-CoA synthetase: PSJM300_06680.
  Propionyladenylate <=> Propanoate. ATP + Propanoate <=> Diphosphate + Propionyladenylate (R01354, EC 6.2.1.1). Catalysed by acetyl-CoA synthetase: PSJM300_06680.
  Propanoyl phosphate <=> Propanoyl-CoA. Propanoyl-CoA + Orthophosphate <=> Propanoyl phosphate + CoA (R00921, EC 2.3.1.8). Catalysed by phosphate acetyltransferase: PSJM300_15060.
  Enzyme N6-(dihydrolipoyl)lysine => Enzyme N6-(lipoyl)lysine. Enzyme N6-(dihydrolipoyl)lysine + NAD+ <=> Enzyme N6-(lipoyl)lysine + NADH + H+ (R07618, EC 1.8.1.4). Catalysed by dihydrolipoyl dehydrogenase: PSJM300_13480.
  Propanoate <=> Propanoyl phosphate. ATP + Propanoate <=> ADP + Propanoyl phosphate (R01353, EC 2.7.2.1). Catalysed by acetate kinase: PSJM300_15055.
  Propenoyl-CoA => Propanoyl-CoA. Propanoyl-CoA + NADP+ <=> Propenoyl-CoA + NADPH + H+ (R00919, EC 1.3.1.-). Catalysed by acrylyl-CoA reductase (NADPH): PSJM300_10150.
  3-Oxopropanoate <=> beta-Alanine. L-Alanine + 3-Oxopropanoate <=> Pyruvate + beta-Alanine (R00907, EC 2.6.1.18). Catalysed by beta-alanine--pyruvate transaminase: PSJM300_18695.
  Acetyl-CoA => Malonyl-CoA. ATP + Acetyl-CoA + HCO3- <=> ADP + Orthophosphate + Malonyl-CoA (R00742, EC 6.4.1.2). Catalysed by acetyl-CoA carboxylase, biotin carboxylase subunit: PSJM300_04250; acetyl-CoA carboxylase carboxyl transferase subunit alpha: PSJM300_13915; acetyl-CoA carboxylase carboxyl transferase subunit beta: PSJM300_07005; acetyl-CoA carboxylase biotin carboxyl carrier protein: PSJM300_04255.
  (S)-Methylmalonate semialdehyde => Propanoyl-CoA. (S)-Methylmalonate semialdehyde + CoA + NAD+ <=> Propanoyl-CoA + CO2 + NADH + H+ (R00935, EC 1.2.1.27). Catalysed by malonate-semialdehyde dehydrogenase (acetylating) / methylmalonate-semialdehyde dehydrogenase: PSJM300_02395, PSJM300_09915.
  Succinate <=> Succinyl-CoA. ATP + Succinate + CoA <=> ADP + Orthophosphate + Succinyl-CoA (R00405, EC 6.2.1.5). Catalysed by succinyl-CoA synthetase alpha subunit: PSJM300_13490; succinyl-CoA synthetase beta subunit: sucC (PSJM300_13485).
  Glycerone phosphate => Methylglyoxal. Glycerone phosphate <=> Methylglyoxal + Orthophosphate (R01016, EC 4.2.3.3). Catalysed by methylglyoxal synthase: mgsA (PSJM300_12165).

Modules complete in this genome
  Methylcitrate cycle (M00982)
